A KEGG organism pathway
Organism: Staphylococcus aureus subsp. aureus ST228/18412 (MRSA) (Prokaryotes > Bacteria > Bacilli > Staphylococcus)
The steps and any description are KEGG's general ones. This genome's genes are matched to them by orthology.

## Reaction sequence 1 (genes listed for only part of it)
1. GTP => Formamidopyrimidine nucleoside triphosphate. GTP + H2O <=> Formamidopyrimidine nucleoside triphosphate (R00428, EC 3.5.4.16). Catalysed by GTP cyclohydrolase IB: folE2 (SAI7S6_1004380).
2. Formamidopyrimidine nucleoside triphosphate => 2,5-Diaminopyrimidine nucleoside triphosphate. Formamidopyrimidine nucleoside triphosphate + H2O <=> 2,5-Diaminopyrimidine nucleoside triphosphate + Formate (R05046, EC 3.5.4.16). Catalysed by GTP cyclohydrolase IB: folE2.
3. 2,5-Diaminopyrimidine nucleoside triphosphate <=> 2,5-Diamino-6-(5'-triphosphoryl-3',4'-trihydroxy-2'-oxopentyl)-amino-4-oxopyrimidine (R05048, EC 3.5.4.16). Catalysed by GTP cyclohydrolase IB: folE2.
4. 2,5-Diamino-6-(5'-triphosphoryl-3',4'-trihydroxy-2'-oxopentyl)-amino-4-oxopyrimidine => 7,8-Dihydroneopterin 3'-triphosphate. 7,8-Dihydroneopterin 3'-triphosphate + H2O <=> 2,5-Diamino-6-(5'-triphosphoryl-3',4'-trihydroxy-2'-oxopentyl)-amino-4-oxopyrimidine (R04639, EC 3.5.4.16). Catalysed by GTP cyclohydrolase IB: folE2.
5. 7,8-Dihydroneopterin 3'-triphosphate => Dihydroneopterin phosphate. Reaction R04638. No gene is listed for this step.
6. Dihydroneopterin phosphate => 7,8-Dihydroneopterin. Reaction R04621. No gene is listed for this step.
  Alternative to steps 5-6: 7,8-Dihydroneopterin 3'-triphosphate => 7,8-Dihydroneopterin. 7,8-Dihydroneopterin 3'-triphosphate + 3 H2O <=> 7,8-Dihydroneopterin + 3 Orthophosphate (R04620, EC 3.1.3.1). Catalysed by alkaline phosphatase: phoB (SAI7S6_1019640).
7. 7,8-Dihydroneopterin => 6-(Hydroxymethyl)-7,8-dihydropterin. Reaction R03504. No gene is listed for this step.
8. 6-(Hydroxymethyl)-7,8-dihydropterin => 6-Hydroxymethyl-7,8-dihydropterin diphosphate. Reaction R03503. No gene is listed for this step.
9. From the product of step 7: 6-(Hydroxymethyl)-7,8-dihydropterin => Dihydropteroate. 6-(Hydroxymethyl)-7,8-dihydropterin + 4-Aminobenzoate <=> Dihydropteroate + H2O (R03066, EC 2.5.1.15). Catalysed by dihydropteroate synthase: folP (SAI7S6_1003810).
10. From the product of step 8: 6-Hydroxymethyl-7,8-dihydropterin diphosphate => Dihydropteroate. 6-Hydroxymethyl-7,8-dihydropterin diphosphate + 4-Aminobenzoate <=> Diphosphate + Dihydropteroate (R03067, EC 2.5.1.15). Catalysed by dihydropteroate synthase: folP.
11. Dihydropteroate => Dihydrofolate. ATP + Dihydropteroate + L-Glutamate <=> ADP + Orthophosphate + Dihydrofolate (R02237, EC 6.3.2.12, 6.3.2.17). Catalysed by dihydrofolate synthase / folylpolyglutamate synthase: folC (SAI7S6_1012070).
12. Dihydrofolate <=> Tetrahydrofolate. Tetrahydrofolate + NAD+ <=> Dihydrofolate + NADH + H+ (R00936, EC 1.5.1.3). Catalysed by dihydrofolate reductase: folA (SAI7S6_1010320). Alternatively: Tetrahydrofolate + NADP+ <=> Dihydrofolate + NADPH + H+ (R00939, EC 1.5.1.3). Catalysed by dihydrofolate reductase: folA.

## Reaction sequence 2 (genes listed for only part of it)
1. GTP => Formamidopyrimidine nucleoside triphosphate. Reaction R00428 (folE2), as in step 1 of reaction sequence 1.
2. Formamidopyrimidine nucleoside triphosphate => 2,5-Diaminopyrimidine nucleoside triphosphate. Reaction R05046 (folE2), as in step 2 of reaction sequence 1.
3. 2,5-Diaminopyrimidine nucleoside triphosphate => 2,5-Diamino-6-(5'-triphosphoryl-3',4'-trihydroxy-2'-oxopentyl)-amino-4-oxopyrimidine. Reaction R05048 (folE2), as in step 3 of reaction sequence 1.
4. 2,5-Diamino-6-(5'-triphosphoryl-3',4'-trihydroxy-2'-oxopentyl)-amino-4-oxopyrimidine => 7,8-Dihydroneopterin 3'-triphosphate. Reaction R04639 (folE2), as in step 4 of reaction sequence 1.
5. 7,8-Dihydroneopterin 3'-triphosphate => 6-Carboxy-5,6,7,8-tetrahydropterin. Reaction R09959. No gene is listed for this step.
6. 6-Carboxy-5,6,7,8-tetrahydropterin => 7-Carboxy-7-carbaguanine. 6-Carboxy-5,6,7,8-tetrahydropterin <=> 7-Carboxy-7-carbaguanine + Ammonia (R10002, EC 4.3.99.3). Catalysed by 7-carboxy-7-deazaguanine synthase: SAI7S6_1005500.
7. 7-Carboxy-7-carbaguanine => 7-Cyano-7-carbaguanine. 2 ATP + Ammonia + 7-Carboxy-7-carbaguanine <=> 2 AMP + 2 Diphosphate + 7-Cyano-7-carbaguanine (R09978, EC 6.3.4.20). Catalysed by 7-cyano-7-deazaguanine synthase: queC (SAI7S6_1005510).
8. 7-Cyano-7-carbaguanine => 7-Aminomethyl-7-carbaguanine. 7-Aminomethyl-7-carbaguanine + 2 NADP+ <=> 7-Cyano-7-carbaguanine + 2 NADPH + 2 H+ (R07605, EC 1.7.1.13). Catalysed by 7-cyano-7-deazaguanine reductase: queF (SAI7S6_1005660).

## Reaction sequence 3 (genes listed for only part of it)
1. GTP => (8S)-3',8-Cyclo-7,8-dihydroguanosine 5'-triphosphate. GTP + S-Adenosyl-L-methionine + Reduced acceptor <=> (8S)-3',8-Cyclo-7,8-dihydroguanosine 5'-triphosphate + 5'-Deoxyadenosine + L-Methionine + Acceptor (R09394, EC 4.1.99.22). Catalysed by GTP 3',8-cyclase: moaA (SAI7S6_1016730).
2. (8S)-3',8-Cyclo-7,8-dihydroguanosine 5'-triphosphate => Precursor Z. (8S)-3',8-Cyclo-7,8-dihydroguanosine 5'-triphosphate + H2O <=> Precursor Z + Diphosphate (R11372, EC 4.6.1.17). Catalysed by cyclic pyranopterin monophosphate synthase: moaC (SAI7S6_1016770).
3. Precursor Z => Molybdopterin. Reaction R09395. No gene is listed for this step.
4. Molybdopterin => Adenylated molybdopterin. ATP + Molybdopterin <=> Diphosphate + Adenylated molybdopterin (R09726, EC 2.7.7.75). Catalysed by molybdopterin adenylyltransferase: moaB (SAI7S6_1016780).
5. Adenylated molybdopterin => Molybdoenzyme molybdenum cofactor. Adenylated molybdopterin + Molybdate <=> Molybdoenzyme molybdenum cofactor + AMP + H2O (R09735, EC 2.10.1.1). Catalysed by molybdopterin molybdotransferase: moeA (SAI7S6_1016760).

## Further reactions
  GTP => 2,5-Diamino-6-(5-phospho-D-ribosylamino)pyrimidin-4(3H)-one. GTP + 4 H2O <=> Formate + 2,5-Diamino-6-(5-phospho-D-ribosylamino)pyrimidin-4(3H)-one + 2 Orthophosphate (R00425, EC 3.5.4.25). Catalysed by 3,4-dihydroxy 2-butanone 4-phosphate synthase / GTP cyclohydrolase II: ribBA (SAI7S6_1013000).
  Dihydrofolate <=> Folate. Dihydrofolate + NAD+ <=> Folate + NADH + H+ (R02235, EC 1.5.1.3). Catalysed by dihydrofolate reductase: folA.
  Folate => Tetrahydrofolate. Tetrahydrofolate + 2 NAD+ <=> Folate + 2 NADH + 2 H+ (R00937, EC 1.5.1.3). Catalysed by dihydrofolate reductase: folA.
  Tetrahydrofolate <=> THF-L-glutamate. ATP + Tetrahydrofolate + L-Glutamate <=> ADP + Orthophosphate + THF-L-glutamate (R00942, EC 6.3.2.17). Catalysed by dihydrofolate synthase / folylpolyglutamate synthase: folC.
  Folate => Tetrahydrofolate. Tetrahydrofolate + 2 NADP+ <=> Folate + 2 NADPH + 2 H+ (R00940, EC 1.5.1.3). Catalysed by dihydrofolate reductase: folA.
  Dihydrofolate <=> Folate. Dihydrofolate + NADP+ <=> Folate + NADPH + H+ (R02236, EC 1.5.1.3). Catalysed by dihydrofolate reductase: folA.
  7,8-Dihydrobiopterin => Tetrahydrobiopterin. Tetrahydrobiopterin + NADP+ <=> 7,8-Dihydrobiopterin + NADPH + H+ (R11765, EC 1.5.1.3). Catalysed by dihydrofolate reductase: folA.
  Molybdoenzyme molybdenum cofactor => Guanylyl molybdenum cofactor. Molybdoenzyme molybdenum cofactor + GTP <=> Guanylyl molybdenum cofactor + Diphosphate (R11581, EC 2.7.7.77). Catalysed by molybdenum cofactor guanylyltransferase: mobA (SAI7S6_1016740).
  Chorismate => 4-Amino-4-deoxychorismate. Chorismate + L-Glutamine <=> 4-Amino-4-deoxychorismate + L-Glutamate (R01716, EC 2.6.1.85). Catalysed by para-aminobenzoate synthetase component II: SAI7S6_1005520; para-aminobenzoate synthetase component I: SAI7S6_1005530.
  4-Amino-4-deoxychorismate => 4-Aminobenzoate. 4-Amino-4-deoxychorismate <=> 4-Aminobenzoate + Pyruvate (R05553, EC 4.1.3.38). Catalysed by 4-amino-4-deoxychorismate lyase: SAI7S6_1005540.
  THF-polyglutamate <=> THF-polyglutamate. ATP + THF-polyglutamate(n) + L-Glutamate <=> ADP + Orthophosphate + THF-polyglutamate(n+1) (R04241, EC 6.3.2.17). Catalysed by dihydrofolate synthase / folylpolyglutamate synthase: folC.

Name of this pathway: Folate biosynthesis - Staphylococcus aureus subsp. aureus ST228/18412 (MRSA)
KEGG pathway sauv00790
Class: Metabolism > Metabolism of cofactors and vitamins
